Stickland Reaction in an organism or community that the file does not name
Subsystem of SRR9274664.asm1 (Gibbons-Lab/2021_microbiome_course_data), a genome-scale metabolic model of an organism or community that the file does not name. It holds 3 reactions and 2 genes.
The model file names no subsystems; reactions are grouped by the subsystem or pathway that their identifiers have in BiGG, VMH, KEGG or MetaCyc, so a group may be only a fragment of its pathway.

1. Branched-chain-amino-acid transaminase
   (S)-3-Methyl-2-oxopentanoate + L-Glutamate <-> 2-Oxoglutarate + L-Isoleucine  (cytosol)
   Genes: k141_15_272

2. OIVD2E
   (S)-3-Methyl-2-oxopentanoate + CoA + 4 H+ + NAD+ -> CO2 + 2-methylbutanoyl-CoA + NADH  (cytosol)

3. VOR2bE
   3-Methyl-2-oxobutanoate + CoA + Oxidized ferredoxin -> CO2 + Reduced ferredoxin + H+ + Isobutyryl-CoA  (cytosol)
   Genes: k141_5_154